# Flagellar assembly - Yersinia pseudotuberculosis PB1/+ (serotype 1B)
KEGG pathway ypb02040
Organism: Yersinia pseudotuberculosis PB1/+ (serotype 1B) (Prokaryotes > Bacteria > Enterobacteria > Yersinia)
Projected from a reference pathway through KEGG orthologs, so not all of it need apply to this organism.
Class: Cellular Processes > Cell motility

Genes:
YPTS_1833: flagellar hook-basal body complex subunit FliE [K02408]
YPTS_3485: flagellar hook-basal body complex protein FliE [K02408]
YPTS_1832: flagellar M-ring protein FliF [K02409]
YPTS_3484: flagellar M-ring protein FliF [K02409]
YPTS_1831: flagellar motor switch protein FliG [K02410]
YPTS_3483: flagellar motor switch protein FliG [K02410]
YPTS_1830: flagellar assembly protein FliH [K02411]
YPTS_3482: flagellar assembly protein FliH [K02411]
YPTS_1829: ATPase, FliI/YscN family [K02412; EC 7.4.2.8]
YPTS_3481: ATPase, FliI/YscN family [K02412; EC 7.4.2.8]
YPTS_1828: flagellar export protein FliJ [K02413]
YPTS_1827: flagellar hook-length control protein [K02414]
YPTS_3457: flagellar hook-length control protein [K02414]
YPTS_1826: flagellar basal body-associated protein FliL [K02415]
YPTS_3456: putative flagellar biogenesis protein [K02415]
YPTS_1825: flagellar motor switch protein FliM [K02416]
YPTS_3487: putative flagellar motor switch protein [K02416]
YPTS_1824: flagellar motor switch protein FliN [K02417]
YPTS_3488: flagellar motor switch protein FliN [K02417]
YPTS_1823: flagellar biosynthesis protein FliO [K02418]
YPTS_1822: flagellar biosynthetic protein FliP [K02419]
YPTS_3489: flagellar biosynthetic protein FliP [K02419]
YPTS_1821: flagellar biosynthetic protein FliQ [K02420]
YPTS_3490: flagellar biosynthetic protein FliQ [K02420]
YPTS_1820: flagellar biosynthetic protein FliR [K02421]
YPTS_3491: flagellar biosynthetic protein FliR [K02421]
YPTS_1794: flagellar FlhE family protein [K03516]
YPTS_1793: flagellar biosynthesis protein FlhA [K02400]
YPTS_3493: type III secretion FHIPEP protein [K02400]
YPTS_1792: flagellar biosynthetic protein FlhB [K02401]
YPTS_3492: flagellar biosynthetic protein FlhB [K02401]
YPTS_1798: flagella basal body P-ring formation protein FlgA [K02386]
YPTS_3477: flagella basal body P-ring formation protein FlgA [K02386]
YPTS_1799: flagellar basal-body rod protein FlgB [K02387]
YPTS_3476: flagellar basal-body rod protein FlgB [K02387]
YPTS_1800: flagellar basal-body rod protein FlgC [K02388]
YPTS_3475: flagellar basal-body rod protein FlgC [K02388]
YPTS_1801: flagellar hook capping protein [K02389]
YPTS_3474: flagellar hook capping protein [K02389]
YPTS_1802: flagellar basal body FlaE domain protein [K02390]
YPTS_3473: flagellar basal body FlaE domain protein [K02390]
YPTS_1803: flagellar basal-body rod protein FlgF [K02391]
YPTS_3472: flagellar basal-body rod protein FlgF [K02391]
YPTS_1804: flagellar basal-body rod protein FlgG [K02392]
YPTS_3471: flagellar basal-body rod protein FlgG [K02392]
YPTS_1805: flagellar L-ring protein [K02393]
YPTS_3470: flagellar L-ring protein [K02393]
YPTS_1806: flagellar P-ring protein [K02394]
YPTS_3469: flagellar P-ring protein [K02394]
YPTS_1807: flagellar rod assembly protein/muramidase FlgJ [K02395]
YPTS_3468: peptidoglycan hydrolase [K02395]
YPTS_1808: flagellar hook-associated protein FlgK [K02396]
YPTS_3467: flagellar hook-associated protein FlgK [K02396]
YPTS_1809: flagellar hook-associated protein 3 [K02397]
YPTS_3466: flagellar hook-associated protein 3 [K02397]
YPTS_1842: flagellin domain protein [K02406]
YPTS_3461: flagellin domain protein [K02406]
YPTS_3462: flagellin domain protein [K02406]
YPTS_1841: flagellar hook-associated 2 domain protein [K02407]
YPTS_3460: flagellar hook-associated 2 domain protein [K02407]
YPTS_1840: flagellar protein FliS [K02422]
YPTS_3459: flagellar protein FliS [K02422]
YPTS_1839: flagellar export chaperone [K02423]
YPTS_2486: chemotaxis protein MotA [K02556]
YPTS_3454: MotA/TolQ/ExbB proton channel [K02556]
YPTS_2485: OmpA/MotB domain protein [K02557]
YPTS_3453: OmpA/MotB domain protein [K02557]
YPTS_1797: anti-sigma-28 factor, FlgM [K02398]
YPTS_3478: putative flagellar regulatory protein [K02398]
YPTS_1796: FlgN family protein [K02399]
YPTS_3479: conserved hypothetical protein [K02399]
YPTS_1847: extracellular solute-binding protein family 3 [K02424]
YPTS_1845: integrase domain protein SAM domain protein [K02425]
YPTS_3562: RNA polymerase, sigma 70 subunit, RpoD [K03086]
YPTS_2488: flagellar transcriptional activator [K02403]
YPTS_2487: flagellar transcriptional activator FlhC [K02402]
YPTS_3712: RNA polymerase, sigma 54 subunit, RpoN [K03092]
YPTS_1843: RNA polymerase, sigma 28 subunit, FliA/WhiG [K02405]
YPTS_3455: RNA polymerase, sigma 28 subunit, FliA/WhiG [K02405]
